# Cardiolipin Biosynthesis CL(10:0/10:0/a-17:0/i-17:0) (SMP0597364)

Organism: Rattus norvegicus
Category: Metabolite Pathway / Metabolic
Propagated by homology from SMP0175649

## Description
Cardiolipin (CL) is an important component of the inner mitochondrial membrane where it constitutes about 20% of the total lipid composition. It is essential for the optimal function of numerous enzymes that are involved in mitochondrial energy metabolism (Wikipedia). Cardiolipin biosynthesis occurs mainly in the mitochondria, but there also exists an alternative synthesis route for CDP-diacylglycerol that takes place in the endoplasmic reticulum. This second route may supplement this pathway. All membrane-localized enzymes are coloured dark green in the image. First, dihydroxyacetone phosphate (or glycerone phosphate) from glycolysis is used by the cytosolic enzyme glycerol-3-phosphate dehydrogenase [NAD(+)] to synthesize sn-glycerol 3-phosphate. Second, the mitochondrial outer membrane enzyme glycerol-3-phosphate acyltransferase esterifies an acyl-group to the sn-1 position of sn-glycerol 3-phosphate to form 1-acyl-sn-glycerol 3-phosphate (lysophosphatidic acid or LPA). Third, the enzyme 1-acyl-sn-glycerol-3-phosphate acyltransferase converts LPA into phosphatidic acid (PA or 1,2-diacyl-sn-glycerol 3-phosphate) by esterifying an acyl-group to the sn-2 position of the glycerol backbone. PA is then transferred to the inner mitochondrial membrane to continue cardiolipin synthesis. Fourth, magnesium-dependent phosphatidate cytidylyltransferase catalyzes the conversion of PA into CDP-diacylglycerol. Fifth, CDP-diacylglycerol--glycerol-3-phosphate 3-phosphatidyltransferase synthesizes phosphatidylglycerophosphate (PGP). Sixth, phosphatidylglycerophosphatase and protein-tyrosine phosphatase dephosphorylates PGP to form phosphatidylglycerol (PG). Last, cardiolipin synthase catalyzes the synthesis of cardiolipin by transferring a phosphatidyl group from a second CDP-diacylglycerol to PG. It requires a divalent metal cation cofactor.

## References
PMID 15057822, PMID 22673903, PMID 15489334, PMID 15632090